A KEGG organism pathway
Organism: Pasteurella multocida subsp. multocida HN06 (Prokaryotes > Bacteria > other Gammaproteobacteria > Pasteurella)
Derived from the reference map by orthology, which does not show that the pathway is active here.

[Reactions]
* 1-Hydroxymethylnaphthalene => 1-Naphthaldehyde. 1-Hydroxymethylnaphthalene + NAD+ <=> 1-Naphthaldehyde + NADH + H+ (R06917, EC 1.1.1.1). Catalysed by acetaldehyde dehydrogenase / alcohol dehydrogenase: adhE (PMCN06_1717).
* (2-Naphthyl)methanol => 2-Naphthaldehyde. (2-Naphthyl)methanol + NAD+ <=> 2-Naphthaldehyde + NADH + H+ (R06927, EC 1.1.1.1). Catalysed by acetaldehyde dehydrogenase / alcohol dehydrogenase: adhE.

This pathway is Naphthalene degradation - Pasteurella multocida subsp. multocida HN06.
KEGG pathway pmv00626
Class: Metabolism > Xenobiotics biodegradation and metabolism
